One subsystem of iNovo (GLBRC/iNovo), a genome-scale metabolic model of an organism or community that the file does not name: 32 reactions and 24 genes.
The model file names no subsystems; reactions are grouped by the subsystem or pathway that their identifiers have in BiGG, VMH, KEGG or MetaCyc, so a group may be only a fragment of its pathway.

1. ATP:UDP phosphotransferase
   ATP + UDP <-> ADP + UTP  (cytosol)
   Genes: Saro_0894

2. UTP:ammonia ligase (ADP-forming)
   ATP + UTP + Ammonia <-> ADP + Orthophosphate + CTP  (cytosol)
   Genes: Saro_2017 or Saro_0146

3. ATP:CDP phosphotransferase
   ATP + CDP <-> ADP + CTP  (cytosol)
   Genes: Saro_0894

4. UDP-glucose glucophosphohydrolase
   UDP-glucose + H2O -> UMP + alpha-D-Glucose 1-phosphate  (cytosol)
   Genes: Saro_1933

5. ATP:UMP phosphotransferase
   ATP + UMP <-> ADP + UDP  (cytosol)
   Genes: Saro_1371 or Saro_1324

6. uridine 5'-monophosphate phosphohydrolase
   UMP + H2O <-> Uridine + Orthophosphate  (cytosol)
   Genes: Saro_0559

7. cytidine-5'-monophosphate phosphohydrolase
   CMP + H2O <-> Cytidine + Orthophosphate  (cytosol)
   Genes: Saro_0559

8. Cytidine aminohydrolase
   Cytidine + H2O -> Uridine + Ammonia  (cytosol)
   Genes: Saro_0145

9. ATP:CMP phosphotransferase
   ATP + CMP <-> ADP + CDP  (cytosol)
   Genes: Saro_1324

10. 2'-Deoxycytidine diphosphate:oxidized-thioredoxin 2'-oxidoreductase
   Thioredoxin + CDP -> dCDP + Thioredoxin disulfide + H2O  (cytosol)
   Genes: Saro_0271 or Saro_0274

11. NADPH:oxidized-thioredoxin oxidoreductase
   Thioredoxin disulfide + NADPH + H+ -> Thioredoxin + NADP+  (cytosol)
   Genes: Saro_1613 or Saro_2343

12. 2'-Deoxyuridine 5'-diphosphate:oxidized-thioredoxin 2'-oxidoreductase
   dUDP + Thioredoxin disulfide + H2O -> Thioredoxin + UDP  (cytosol)
   Genes: Saro_0271 or Saro_0274

13. ATP:dCMP phosphotransferase
   ATP + dCMP <-> ADP + dCDP  (cytosol)
   Genes: Saro_1324

14. ATP:dCDP phosphotransferase
   ATP + dCDP <-> ADP + dCTP  (cytosol)
   Genes: Saro_0894

15. dCTP aminohydrolase
   dCTP + H2O -> dUTP + Ammonia  (cytosol)
   Genes: Saro_0146

16. ATP:dUDP phosphotransferase
   ATP + dUDP <-> ADP + dUTP  (cytosol)
   Genes: Saro_0894

17. L-glutamine amido-ligase
   2 ATP + L-glutamine + Bicarbonate + H2O + H+ -> 2 ADP + Orthophosphate + L-glutamate + Carbamoyl phosphate  (cytosol)
   Genes: Saro_2230 or Saro_2231

18. carbamoyl-phosphate:L-aspartate carbamoyltransferase
   Carbamoyl phosphate + L-Aspartate -> Orthophosphate + N-Carbamoyl-L-aspartate  (cytosol)
   Genes: Saro_3061

19. (S)-dihydroorotate amidohydrolase
   (S)-Dihydroorotate + H2O <-> N-Carbamoyl-L-aspartate  (cytosol)
   Genes: Saro_0935 or Saro_3062

20. orotidine-5'-phosphate carboxy-lyase
   Orotidine 5'-phosphate -> UMP + CO2  (cytosol)
   Genes: Saro_1307

21. 2'-deoxycytidine 5'-monophosphate phosphohydrolase
   dCMP + H2O -> Deoxycytidine + Orthophosphate  (cytosol)
   Genes: Saro_0559

22. deoxycytidine aminohydrolase
   Deoxycytidine + H2O <-> Deoxyuridine + Ammonia  (cytosol)
   Genes: Saro_0145

23. ATP:deoxyuridine 5'-phosphotransferase
   ATP + Deoxyuridine <-> ADP + dUMP  (cytosol)
   Genes: Saro_2487

24. ATP:dUMP phosphotransferase
   ATP + dUMP <-> ADP + dUDP  (cytosol)
   Genes: Saro_1941

25. 5,10-Methylenetetrahydrofolate:dUMP C-methyltransferase
   dUMP + 5,10-Methylenetetrahydrofolate -> Dihydrofolate + dTMP  (cytosol)
   Genes: Saro_1977

26. thymidylate 5'-phosphohydrolase
   dTMP + H2O <-> Thymidine + Orthophosphate  (cytosol)
   Genes: Saro_2487 or Saro_0559

27. thymidine:phosphate deoxy-alpha-D-ribosyltransferase
   Thymidine + Orthophosphate -> Thymine + 2-deoxy-d-ribose 1-phosphate  (cytosol)
   Genes: Saro_3581

28. ATP:dTMP phosphotransferase
   ATP + dTMP <-> ADP + dTDP  (cytosol)
   Genes: Saro_1941

29. ATP:dTDP phosphotransferase
   ATP + dTDP <-> ADP + dTTP  (cytosol)
   Genes: Saro_0894

30. deoxyuridine:orthophosphate 2-deoxy-D-ribosyltransferase
   Deoxyuridine + Orthophosphate -> Uracil + 2-deoxy-d-ribose 1-phosphate  (cytosol)
   Genes: Saro_3581

31. (S)-dihydroorotate:quinone oxidoreductase
   (S)-Dihydroorotate + Ubiquinone-10 <-> Orotate + Ubiquinone-10, reduced  (cytosol)
   Genes: Saro_0193

32. diphosphate phospho-alpha-D-ribosyl-transferase
   Orotidine 5'-phosphate + Diphosphate <-> Orotate + -Phospho-alpha-D-ribose 1-diphosphate  (cytosol)
   Genes: Saro_0912

Subsystem: Pyrimidine metabolism